One subsystem of SRR9220031.asm1 (Gibbons-Lab/2021_microbiome_course_data), a genome-scale metabolic model of an organism or community that the file does not name: 13 reactions and 14 genes.
The model file names no subsystems; reactions are grouped by the subsystem or pathway that their identifiers have in BiGG, VMH, KEGG or MetaCyc, so a group may be only a fragment of its pathway.

1. 3-sulfino-alanine transaminase (irreversible), EC 2.6.1.1
   3-Sulfino-L-alanine + 2-Oxoglutarate + H+ ⇌ 3-Sulfinopyruvate + L-Glutamate  (cytosol)
   Genes: k141_118_6

2. Alanyl aminopeptidase (cys-gly), EC 3.4.11.1, 3.4.11.2, 3.4.11.23, 3.4.13.-, 3.4.13.18
   Cys Gly + H2O → L-Cysteine + Glycine  (cytosol)
   Genes: k141_81_36 or k141_81_9 or k141_97_9

3. Cysteine Desulfhydrase, EC 4.4.1.1, 4.4.1.28, 4.4.1.8
   L-Cysteine + H2O → Hydrogen sulfide + Ammonium + Pyruvate  (cytosol)
   Genes: k141_39_25 or k141_62_46 or k141_82_5 or k141_93_2

4. Cysteine synthase, EC 2.5.1.47, 2.5.1.65
   O-Acetyl-L-serine + Hydrogen sulfide → Acetate + L-Cysteine + H+  (cytosol)
   Genes: k141_73_33 or k141_82_6

5. Cysteine desulfurase
   L-Cysteine ⇌ L-Alanine + Sulfur  (cytosol)
   Genes: k141_81_9

6. Cysteine transaminase, EC 2.6.1.1, 2.6.1.3
   2-Oxoglutarate + L-Cysteine → L-Glutamate + Mercaptopyruvate  (cytosol)
   Genes: k141_118_6 or k141_35_4

7. Cysteine synthase, EC 2.5.1.47, 2.5.1.65
   O-Acetyl-L-serine + Hydrogen sulfide → Acetate + L-Cysteine + H+  (cytosol)
   Genes: k141_82_6

8. ASPA2
   3-Sulfino-L-alanine + 2-Oxoglutarate + H+ → 3-Sulfinopyruvate + L-Glutamate  (cytosol)
   Genes: k141_118_6

9. Phosphoadenylyl-sulfate reductase (thioredoxin), EC 1.8.4.8
   3'-Phosphoadenylyl sulfate + Reduced thioredoxin → 2 H+ + Adenosine 3',5'-bisphosphate + Sulfite + Oxidized thioredoxin  (cytosol)
   Genes: k141_97_46

10. Serine O-acetyltransferase, EC 2.3.1.30
   Acetyl-CoA + L-Serine ⇌ O-Acetyl-L-serine + CoA  (cytosol)
   Genes: k141_104_32 or k141_74_193

11. Cysteine synthase  Thiosulfate, EC 2.5.1.47, 2.5.1.49, 4.2.99.8
   O-Acetyl-L-serine + Reduced thioredoxin + Thiosulfate → Acetate + L-Cysteine + H+ + Sulfite + Oxidized thioredoxin  (cytosol)
   Genes: k141_73_33 or k141_82_6

12. O-acetyl-L-serine sulfhydrylase, EC 2.5.1.47
   O-Acetyl-L-serine + Thiosulfate → Acetate + S-Sulfo-L-cysteine  (cytosol)
   Genes: k141_62_46 or k141_82_6

13. S-sulfo-L-cysteine sulfite lyase
   2 Reduced glutathione + S-Sulfo-L-cysteine → L-Cysteine + Oxidized glutathione + H+ + Sulfite  (cytosol)

Subsystem: Cysteine Metabolism